Cardiolipin Biosynthesis CL(a-13:0/i-21:0/a-15:0/i-12:0) (SMP0048197, PW049103)

Organism: Homo sapiens
Category: Disease

Description:
Cardiolipin (CL) is an important component of the inner mitochondrial membrane where it constitutes about 20% of the total lipid composition. It is essential for the optimal function of numerous enzymes that are involved in mitochondrial energy metabolism. (Wikipedia) Cardiolipin biosynthesis occurs mainly in the mitochondria, but there also exists an alternative synthesis route for CDP-diacylglycerol that takes place in the endoplasmic reticulum. This second route may supplement this pathway. All membrane-localized enzymes are coloured dark green in the image. First, dihydroxyacetone phosphate (or glycerone phosphate) from glycolysis is used by the cytosolic enzyme glycerol-3-phosphate dehydrogenase [NAD(+)] to synthesize sn-glycerol 3-phosphate. Second, the mitochondrial outer membrane enzyme glycerol-3-phosphate acyltransferase esterifies an acyl-group to the sn-1 position of sn-glycerol 3-phosphate to form 1-acyl-sn-glycerol 3-phosphate (lysophosphatidic acid or LPA). Third, the enzyme 1-acyl-sn-glycerol-3-phosphate acyltransferase converts LPA into phosphatidic acid (PA or 1,2-diacyl-sn-glycerol 3-phosphate) by esterifying an acyl-group to the sn-2 position of the glycerol backbone. PA is then transferred to the inner mitochondrial membrane to continue cardiolipin synthesis. Fourth, magnesium-dependent phosphatidate cytidylyltransferase catalyzes the conversion of PA into CDP-diacylglycerol. Fifth, CDP-diacylglycerol--glycerol-3-phosphate 3-phosphatidyltransferase synthesizes phosphatidylglycerophosphate (PGP). Sixth, phosphatidylglycerophosphatase and protein-tyrosine phosphatase dephosphorylates PGP to form phosphatidylglycerol (PG). Last, cardiolipin synthase catalyzes the synthesis of cardiolipin by transferring a phosphatidyl group from a second CDP-diacylglycerol to PG. It requires a divalent metal cation cofactor. Newly synthesized cardiolipins undergo remodeling, a process carried out by the enzyme tafazzin. A mutated tafazzin gene disrupts this post-synthetic remodeling and causes Barth syndrome (BTHS), an X-linked human disease (PMID: 16973164). BTHS patients seem to lack acyl specificity and consequently, many potential cardiolipin species can exist (PMID: 16226238).

Reactions:
1. NADH + Dihydroxyacetone phosphate + Hydrogen Ion => NAD + Glycerol 3-phosphate; catalyst: Glycerol-3-phosphate dehydrogenase [NAD(+)], cytoplasmic (GPD1)
2. Anteisotridecanoyl-CoA + Glycerol 3-phosphate => Coenzyme A + LPA(a-13:0/0:0); catalyst: Glycerol-3-phosphate acyltransferase 1, mitochondrial (GPAM)
3. Isoheneicosanoyl-CoA + LPA(a-13:0/0:0) => Coenzyme A + PA(a-13:0/i-21:0); catalyst: 1-acyl-sn-glycerol-3-phosphate acyltransferase epsilon (AGPAT5)
4. Cytidine triphosphate + PA(a-13:0/i-21:0) => CDP-DG(a-13:0/i-21:0) + Pyrophosphate; catalyst: Phosphatidate cytidylyltransferase 2 (CDS2); EC 2.7.7.41
5. CDP-DG(a-13:0/i-21:0) + Glycerol 3-phosphate => Cytidine monophosphate + PGP(a-13:0/i-21:0); catalyst: CDP-diacylglycerol--glycerol-3-phosphate 3-phosphatidyltransferase, mitochondrial (PGS1); EC 2.7.8.5
6. PGP(a-13:0/i-21:0) + Water => PG(a-13:0/i-21:0) + Phosphate; catalyst: Phosphatidylglycerophosphatase and protein-tyrosine phosphatase 1 (PTPMT1)
7. PG(a-13:0/i-21:0) + CDP-DG(a-15:0/i-12:0) => Cytidine monophosphate + CL(a-13:0/i-21:0/a-15:0/i-12:0); catalyst: Cardiolipin synthase (CRLS1)

Linked pathways:
Glycolysis via Dihydroxyacetone phosphate

Proteins:
Phosphatidate cytidylyltransferase 2 (CDS2, O95674); Cardiolipin synthase (CRLS1, Q9UJA2); CDP-diacylglycerol--glycerol-3-phosphate 3-phosphatidyltransferase, mitochondrial (PGS1, Q32NB8); Glycerol-3-phosphate acyltransferase 1, mitochondrial (GPAM, Q9HCL2); Glycerol-3-phosphate dehydrogenase [NAD(+)], cytoplasmic (GPD1, P21695); Phosphatidylglycerophosphatase and protein-tyrosine phosphatase 1 (PTPMT1, Q8WUK0); 1-acyl-sn-glycerol-3-phosphate acyltransferase epsilon (AGPAT5, Q9NUQ2)

Metabolites:
Anteisotridecanoyl-CoA; CDP-DG(a-13:0/i-21:0); CDP-DG(a-15:0/i-12:0); CL(a-13:0/i-21:0/a-15:0/i-12:0); Coenzyme A; Cytidine monophosphate; Cytidine triphosphate; Dihydroxyacetone phosphate; Glycerol 3-phosphate; Hydrogen Ion; Isoheneicosanoyl-CoA; LPA(a-13:0/0:0); NAD; NADH; PA(a-13:0/i-21:0); PG(a-13:0/i-21:0); PGP(a-13:0/i-21:0); Phosphate; Pyrophosphate; Water

References:
PMID 16678169, PMID 21173190, PMID 22409430, PMID 18238778, PMID 16460752, PMID 24549054, PMID 7772607, PMID 14702039, PMID 17974005